One subsystem of modelKMX_PH20 (edkerk/pcSecYeastSpecies), a genome-scale metabolic model of an organism or community that the file does not name: 21473 reactions and 269 genes (part 93 of 102).
The model file names no subsystems; reactions are grouped by the subsystem or pathway that their identifiers have in BiGG, VMH, KEGG or MetaCyc, so a group may be only a fragment of its pathway.

- H+ [cytoplasm] + D-mannose [cytoplasm] -> H+ [extracellular] + D-mannose [extracellular]. symport: D-mannose, H+ [e]<=>[c], encoded by KLMA_70145.
- H+ [extracellular] + D-mannose [extracellular] -> H+ [cytoplasm] + D-mannose [cytoplasm]. symport: D-mannose, H+ [e]<=>[c], encoded by KLMA_80101.
- H+ [cytoplasm] + D-mannose [cytoplasm] -> H+ [extracellular] + D-mannose [extracellular]. symport: D-mannose, H+ [e]<=>[c], encoded by KLMA_80101.
- H+ [extracellular] + D-mannose [extracellular] -> H+ [cytoplasm] + D-mannose [cytoplasm]. symport: D-mannose, H+ [e]<=>[c], encoded by KLMA_10546.
- H+ [cytoplasm] + D-mannose [cytoplasm] -> H+ [extracellular] + D-mannose [extracellular]. symport: D-mannose, H+ [e]<=>[c], encoded by KLMA_10546.
- H+ [extracellular] + D-mannose [extracellular] -> H+ [cytoplasm] + D-mannose [cytoplasm]. symport: D-mannose, H+ [e]<=>[c], encoded by KLMA_10547.
- H+ [cytoplasm] + D-mannose [cytoplasm] -> H+ [extracellular] + D-mannose [extracellular]. symport: D-mannose, H+ [e]<=>[c], encoded by KLMA_10547.
- H+ [extracellular] + D-mannose [extracellular] -> H+ [cytoplasm] + D-mannose [cytoplasm]. symport: D-mannose, H+ [e]<=>[c], encoded by KLMA_50032.
- H+ [cytoplasm] + D-mannose [cytoplasm] -> H+ [extracellular] + D-mannose [extracellular]. symport: D-mannose, H+ [e]<=>[c], encoded by KLMA_50032.
- H+ [extracellular] + D-mannose [extracellular] -> H+ [cytoplasm] + D-mannose [cytoplasm]. symport: D-mannose, H+ [e]<=>[c], encoded by KLMA_80389.
- H+ [cytoplasm] + D-mannose [cytoplasm] -> H+ [extracellular] + D-mannose [extracellular]. symport: D-mannose, H+ [e]<=>[c], encoded by KLMA_80389.
- H+ [extracellular] + D-mannose [extracellular] -> H+ [cytoplasm] + D-mannose [cytoplasm]. symport: D-mannose, H+ [e]<=>[c], encoded by KLMA_70003.
- H+ [cytoplasm] + D-mannose [cytoplasm] -> H+ [extracellular] + D-mannose [extracellular]. symport: D-mannose, H+ [e]<=>[c], encoded by KLMA_70003.
- H+ [extracellular] + D-mannose [extracellular] -> H+ [cytoplasm] + D-mannose [cytoplasm]. symport: D-mannose, H+ [e]<=>[c], encoded by KLMA_80273.
- H+ [cytoplasm] + D-mannose [cytoplasm] -> H+ [extracellular] + D-mannose [extracellular]. symport: D-mannose, H+ [e]<=>[c], encoded by KLMA_80273.
- H+ [extracellular] + D-mannose [extracellular] -> H+ [cytoplasm] + D-mannose [cytoplasm]. symport: D-mannose, H+ [e]<=>[c], encoded by KLMA_50360.
- H+ [cytoplasm] + D-mannose [cytoplasm] -> H+ [extracellular] + D-mannose [extracellular]. symport: D-mannose, H+ [e]<=>[c], encoded by KLMA_50360.
- H+ [extracellular] + D-mannose [extracellular] -> H+ [cytoplasm] + D-mannose [cytoplasm]. symport: D-mannose, H+ [e]<=>[c], encoded by KLMA_50361.
- H+ [cytoplasm] + D-mannose [cytoplasm] -> H+ [extracellular] + D-mannose [extracellular]. symport: D-mannose, H+ [e]<=>[c], encoded by KLMA_50361.
- D-mannose [extracellular] -> D-mannose [cytoplasm]. diffusion: D-mannose [e]<=>[c], encoded by KLMA_50362.
- D-mannose [cytoplasm] -> D-mannose [extracellular]. diffusion: D-mannose [e]<=>[c], encoded by KLMA_50362.
- D-mannose [extracellular] -> D-mannose [cytoplasm]. diffusion: D-mannose [e]<=>[c], encoded by KLMA_20402.
- D-mannose [cytoplasm] -> D-mannose [extracellular]. diffusion: D-mannose [e]<=>[c], encoded by KLMA_20402.
- D-mannose [extracellular] -> D-mannose [cytoplasm]. diffusion: D-mannose [e]<=>[c], encoded by KLMA_20580.
- D-mannose [cytoplasm] -> D-mannose [extracellular]. diffusion: D-mannose [e]<=>[c], encoded by KLMA_20580.
- D-mannose [extracellular] -> D-mannose [cytoplasm]. diffusion: D-mannose [e]<=>[c], encoded by KLMA_70050.
- D-mannose [cytoplasm] -> D-mannose [extracellular]. diffusion: D-mannose [e]<=>[c], encoded by KLMA_70050.
- D-mannose [extracellular] -> D-mannose [cytoplasm]. diffusion: D-mannose [e]<=>[c], encoded by KLMA_20830.
- D-mannose [cytoplasm] -> D-mannose [extracellular]. diffusion: D-mannose [e]<=>[c], encoded by KLMA_20830.
- D-mannose [extracellular] -> D-mannose [cytoplasm]. diffusion: D-mannose [e]<=>[c], encoded by KLMA_30010.
- D-mannose [cytoplasm] -> D-mannose [extracellular]. diffusion: D-mannose [e]<=>[c], encoded by KLMA_30010.
- D-mannose [extracellular] -> D-mannose [cytoplasm]. diffusion: D-mannose [e]<=>[c], encoded by KLMA_30728.
- D-mannose [cytoplasm] -> D-mannose [extracellular]. diffusion: D-mannose [e]<=>[c], encoded by KLMA_30728.
- D-mannose [extracellular] -> D-mannose [cytoplasm]. diffusion: D-mannose [e]<=>[c], encoded by KLMA_80005.
- D-mannose [cytoplasm] -> D-mannose [extracellular]. diffusion: D-mannose [e]<=>[c], encoded by KLMA_80005.
- D-mannose [extracellular] -> D-mannose [cytoplasm]. diffusion: D-mannose [e]<=>[c], encoded by KLMA_20638.
- D-mannose [cytoplasm] -> D-mannose [extracellular]. diffusion: D-mannose [e]<=>[c], encoded by KLMA_20638.
- D-mannose [extracellular] -> D-mannose [cytoplasm]. diffusion: D-mannose [e]<=>[c], encoded by KLMA_50363.
- D-mannose [cytoplasm] -> D-mannose [extracellular]. diffusion: D-mannose [e]<=>[c], encoded by KLMA_50363.
- D-mannose [extracellular] -> D-mannose [cytoplasm]. diffusion: D-mannose [e]<=>[c], encoded by KLMA_10545.
- D-mannose [cytoplasm] -> D-mannose [extracellular]. diffusion: D-mannose [e]<=>[c], encoded by KLMA_10545.
- D-mannose [extracellular] -> D-mannose [cytoplasm]. diffusion: D-mannose [e]<=>[c], encoded by KLMA_50364.
- D-mannose [cytoplasm] -> D-mannose [extracellular]. diffusion: D-mannose [e]<=>[c], encoded by KLMA_50364.
- D-mannose [extracellular] -> D-mannose [cytoplasm]. diffusion: D-mannose [e]<=>[c], encoded by KLMA_60507.
- D-mannose [cytoplasm] -> D-mannose [extracellular]. diffusion: D-mannose [e]<=>[c], encoded by KLMA_60507.
- D-mannose [extracellular] -> D-mannose [cytoplasm]. diffusion: D-mannose [e]<=>[c], encoded by KLMA_30607.
- D-mannose [cytoplasm] -> D-mannose [extracellular]. diffusion: D-mannose [e]<=>[c], encoded by KLMA_30607.
- D-mannose [extracellular] -> D-mannose [cytoplasm]. diffusion: D-mannose [e]<=>[c], encoded by KLMA_60180.
- D-mannose [cytoplasm] -> D-mannose [extracellular]. diffusion: D-mannose [e]<=>[c], encoded by KLMA_60180.
- D-mannose [extracellular] -> D-mannose [cytoplasm]. diffusion: D-mannose [e]<=>[c], encoded by KLMA_70145.
- D-mannose [cytoplasm] -> D-mannose [extracellular]. diffusion: D-mannose [e]<=>[c], encoded by KLMA_70145.
- D-mannose [extracellular] -> D-mannose [cytoplasm]. diffusion: D-mannose [e]<=>[c], encoded by KLMA_80101.
- D-mannose [cytoplasm] -> D-mannose [extracellular]. diffusion: D-mannose [e]<=>[c], encoded by KLMA_80101.
- D-mannose [extracellular] -> D-mannose [cytoplasm]. diffusion: D-mannose [e]<=>[c], encoded by KLMA_10546.
- D-mannose [cytoplasm] -> D-mannose [extracellular]. diffusion: D-mannose [e]<=>[c], encoded by KLMA_10546.
- D-mannose [extracellular] -> D-mannose [cytoplasm]. diffusion: D-mannose [e]<=>[c], encoded by KLMA_10547.
- D-mannose [cytoplasm] -> D-mannose [extracellular]. diffusion: D-mannose [e]<=>[c], encoded by KLMA_10547.
- D-mannose [extracellular] -> D-mannose [cytoplasm]. diffusion: D-mannose [e]<=>[c], encoded by KLMA_50032.
- D-mannose [cytoplasm] -> D-mannose [extracellular]. diffusion: D-mannose [e]<=>[c], encoded by KLMA_50032.
- D-mannose [extracellular] -> D-mannose [cytoplasm]. diffusion: D-mannose [e]<=>[c], encoded by KLMA_80389.
- D-mannose [cytoplasm] -> D-mannose [extracellular]. diffusion: D-mannose [e]<=>[c], encoded by KLMA_80389.
- D-mannose [extracellular] -> D-mannose [cytoplasm]. diffusion: D-mannose [e]<=>[c], encoded by KLMA_70003.
- D-mannose [cytoplasm] -> D-mannose [extracellular]. diffusion: D-mannose [e]<=>[c], encoded by KLMA_70003.
- D-mannose [extracellular] -> D-mannose [cytoplasm]. diffusion: D-mannose [e]<=>[c], encoded by KLMA_80273.
- D-mannose [cytoplasm] -> D-mannose [extracellular]. diffusion: D-mannose [e]<=>[c], encoded by KLMA_80273.
- D-mannose [extracellular] -> D-mannose [cytoplasm]. diffusion: D-mannose [e]<=>[c], encoded by KLMA_50360.
- D-mannose [cytoplasm] -> D-mannose [extracellular]. diffusion: D-mannose [e]<=>[c], encoded by KLMA_50360.
- D-mannose [extracellular] -> D-mannose [cytoplasm]. diffusion: D-mannose [e]<=>[c], encoded by KLMA_50361.
- D-mannose [cytoplasm] -> D-mannose [extracellular]. diffusion: D-mannose [e]<=>[c], encoded by KLMA_50361.
- H+ [extracellular] + D-ornithine [extracellular] -> H+ [cytoplasm] + D-ornithine [cytoplasm]. symport: D-ornithine, H+ [e]=>[c], encoded by KLMA_50040.
- H+ [extracellular] + D-ornithine [cytoplasm] -> H+ [cytoplasm] + D-ornithine [extracellular]. antiport: D-ornithine vs H+ [e]<=>[c], encoded by KLMA_70354.
- H+ [extracellular] + D-ornithine [extracellular] -> H+ [cytoplasm] + D-ornithine [cytoplasm]. symport: D-ornithine, H+ [e]=>[c], encoded by KLMA_30073.
- H+ [extracellular] + D-ornithine [cytoplasm] -> H+ [cytoplasm] + D-ornithine [extracellular]. antiport: D-ornithine vs H+ [e]<=>[c], encoded by KLMA_60531.
- H+ [extracellular] + D-ornithine [extracellular] -> H+ [cytoplasm] + D-ornithine [cytoplasm]. symport: D-ornithine, H+ [e]=>[c], encoded by KLMA_30017.
- H+ [extracellular] + D-ornithine [cytoplasm] -> H+ [cytoplasm] + D-ornithine [extracellular]. antiport: D-ornithine vs H+ [e]<=>[c], encoded by KLMA_60041.
- H+ [extracellular] + D-ornithine [extracellular] -> H+ [cytoplasm] + D-ornithine [cytoplasm]. symport: D-ornithine, H+ [e]=>[c], encoded by KLMA_60221.
- H+ [extracellular] + D-ornithine [cytoplasm] -> H+ [cytoplasm] + D-ornithine [extracellular]. antiport: D-ornithine vs H+ [e]<=>[c], encoded by KLMA_30093.
- H+ [extracellular] + D-ornithine [extracellular] -> H+ [cytoplasm] + D-ornithine [cytoplasm]. symport: D-ornithine, H+ [e]=>[c], encoded by KLMA_50232.
- H+ [extracellular] + D-ornithine [cytoplasm] -> H+ [cytoplasm] + D-ornithine [extracellular]. antiport: D-ornithine vs H+ [e]<=>[c], encoded by KLMA_20795.
- H+ [extracellular] + D-ornithine [extracellular] -> H+ [cytoplasm] + D-ornithine [cytoplasm]. symport: D-ornithine, H+ [e]=>[c], encoded by KLMA_30352.
- H+ [extracellular] + D-ornithine [cytoplasm] -> H+ [cytoplasm] + D-ornithine [extracellular]. antiport: D-ornithine vs H+ [e]<=>[c], encoded by KLMA_20485.
- H+ [extracellular] + D-ornithine [extracellular] -> H+ [cytoplasm] + D-ornithine [cytoplasm]. symport: D-ornithine, H+ [e]=>[c], encoded by KLMA_50507.
- H+ [extracellular] + D-ornithine [cytoplasm] -> H+ [cytoplasm] + D-ornithine [extracellular]. antiport: D-ornithine vs H+ [e]<=>[c], encoded by KLMA_20592.
- H+ [extracellular] + D-ornithine [extracellular] -> H+ [cytoplasm] + D-ornithine [cytoplasm]. symport: D-ornithine, H+ [e]=>[c], encoded by KLMA_10532.
- H+ [extracellular] + D-ornithine [cytoplasm] -> H+ [cytoplasm] + D-ornithine [extracellular]. antiport: D-ornithine vs H+ [e]<=>[c], encoded by KLMA_50433.
- H+ [extracellular] + D-ornithine [extracellular] -> H+ [cytoplasm] + D-ornithine [cytoplasm]. symport: D-ornithine, H+ [e]=>[c], encoded by KLMA_70214.
- H+ [extracellular] + D-ornithine [cytoplasm] -> H+ [cytoplasm] + D-ornithine [extracellular]. antiport: D-ornithine vs H+ [e]<=>[c], encoded by KLMA_80068.
- H+ [extracellular] + D-ornithine [extracellular] -> H+ [cytoplasm] + D-ornithine [cytoplasm]. symport: D-ornithine, H+ [e]=>[c], encoded by KLMA_40123.
- H+ [extracellular] + D-ornithine [extracellular] -> H+ [cytoplasm] + D-ornithine [cytoplasm]. symport: D-ornithine, H+ [e]=>[c], encoded by KLMA_10106.
- H+ [extracellular] + D-ornithine [extracellular] -> H+ [cytoplasm] + D-ornithine [cytoplasm]. symport: D-ornithine, H+ [e]=>[c], encoded by KLMA_60074.
- H+ [extracellular] + D-ornithine [extracellular] -> H+ [cytoplasm] + D-ornithine [cytoplasm]. symport: D-ornithine, H+ [e]=>[c], encoded by KLMA_10394.
- H+ [extracellular] + D-ornithine [extracellular] -> H+ [cytoplasm] + D-ornithine [cytoplasm]. symport: D-ornithine, H+ [e]=>[c], encoded by KLMA_10071.
- H+ [extracellular] + D-ornithine [extracellular] -> H+ [cytoplasm] + D-ornithine [cytoplasm]. symport: D-ornithine, H+ [e]=>[c], encoded by KLMA_80054.
- H+ [extracellular] + D-ornithine [extracellular] -> H+ [cytoplasm] + D-ornithine [cytoplasm]. symport: D-ornithine, H+ [e]=>[c], encoded by KLMA_10107.
- H+ [cytoplasm] + D-ornithine [extracellular] -> H+ [extracellular] + D-ornithine [cytoplasm]. antiport: D-ornithine vs H+ [e]<=>[c], encoded by KLMA_70354.
- H+ [cytoplasm] + D-ornithine [extracellular] -> H+ [extracellular] + D-ornithine [cytoplasm]. antiport: D-ornithine vs H+ [e]<=>[c], encoded by KLMA_60531.
- H+ [cytoplasm] + D-ornithine [extracellular] -> H+ [extracellular] + D-ornithine [cytoplasm]. antiport: D-ornithine vs H+ [e]<=>[c], encoded by KLMA_60041.
- H+ [cytoplasm] + D-ornithine [extracellular] -> H+ [extracellular] + D-ornithine [cytoplasm]. antiport: D-ornithine vs H+ [e]<=>[c], encoded by KLMA_30093.
- H+ [cytoplasm] + D-ornithine [extracellular] -> H+ [extracellular] + D-ornithine [cytoplasm]. antiport: D-ornithine vs H+ [e]<=>[c], encoded by KLMA_20795.
- H+ [cytoplasm] + D-ornithine [extracellular] -> H+ [extracellular] + D-ornithine [cytoplasm]. antiport: D-ornithine vs H+ [e]<=>[c], encoded by KLMA_20485.
- H+ [cytoplasm] + D-ornithine [extracellular] -> H+ [extracellular] + D-ornithine [cytoplasm]. antiport: D-ornithine vs H+ [e]<=>[c], encoded by KLMA_20592.
- H+ [cytoplasm] + D-ornithine [extracellular] -> H+ [extracellular] + D-ornithine [cytoplasm]. antiport: D-ornithine vs H+ [e]<=>[c], encoded by KLMA_50433.
- H+ [cytoplasm] + D-ornithine [extracellular] -> H+ [extracellular] + D-ornithine [cytoplasm]. antiport: D-ornithine vs H+ [e]<=>[c], encoded by KLMA_80068.
- H+ [extracellular] + D-proline [extracellular] -> H+ [cytoplasm] + D-proline [cytoplasm]. symport: D-proline, H+ [e]<=>[c], encoded by KLMA_20258.
- H+ [cytoplasm] + D-proline [cytoplasm] -> H+ [extracellular] + D-proline [extracellular]. symport: D-proline, H+ [e]<=>[c], encoded by KLMA_20258.
- H+ [extracellular] + D-proline [extracellular] -> H+ [cytoplasm] + D-proline [cytoplasm]. symport: D-proline, H+ [e]<=>[c], encoded by KLMA_60073.
- H+ [cytoplasm] + D-proline [cytoplasm] -> H+ [extracellular] + D-proline [extracellular]. symport: D-proline, H+ [e]<=>[c], encoded by KLMA_60073.
- H+ [extracellular] + D-proline [extracellular] -> H+ [cytoplasm] + D-proline [cytoplasm]. symport: D-proline, H+ [e]=>[c], encoded by KLMA_50040.
- H+ [extracellular] + D-proline [extracellular] -> H+ [cytoplasm] + D-proline [cytoplasm]. symport: D-proline, H+ [e]=>[c], encoded by KLMA_20833.
- H+ [extracellular] + D-proline [extracellular] -> H+ [cytoplasm] + D-proline [cytoplasm]. symport: D-proline, H+ [e]=>[c], encoded by KLMA_50637.
- H+ [extracellular] + D-proline [extracellular] -> H+ [cytoplasm] + D-proline [cytoplasm]. symport: D-proline, H+ [e]=>[c], encoded by KLMA_10106.
- H+ [extracellular] + D-proline [extracellular] -> H+ [cytoplasm] + D-proline [cytoplasm]. symport: D-proline, H+ [e]=>[c], encoded by KLMA_60074.
- H+ [extracellular] + D-proline [extracellular] -> H+ [cytoplasm] + D-proline [cytoplasm]. symport: D-proline, H+ [e]=>[c], encoded by KLMA_10394.
- H+ [extracellular] + D-proline [extracellular] -> H+ [cytoplasm] + D-proline [cytoplasm]. symport: D-proline, H+ [e]=>[c], encoded by KLMA_10071.
- H+ [extracellular] + D-proline [extracellular] -> H+ [cytoplasm] + D-proline [cytoplasm]. symport: D-proline, H+ [e]=>[c], encoded by KLMA_80054.
- H+ [extracellular] + D-proline [extracellular] -> H+ [cytoplasm] + D-proline [cytoplasm]. symport: D-proline, H+ [e]=>[c], encoded by KLMA_30509.
- H+ [extracellular] + D-proline [extracellular] -> H+ [cytoplasm] + D-proline [cytoplasm]. symport: D-proline, H+ [e]=>[c], encoded by KLMA_10107.
- H+ [extracellular] + D-proline [extracellular] -> H+ [cytoplasm] + D-proline [cytoplasm]. symport: D-proline, H+ [e]=>[c], encoded by KLMA_30073.
- H+ [extracellular] + D-proline [extracellular] -> H+ [cytoplasm] + D-proline [cytoplasm]. symport: D-proline, H+ [e]=>[c], encoded by KLMA_70214.
- H+ [extracellular] + D-proline [extracellular] -> H+ [cytoplasm] + D-proline [cytoplasm]. symport: D-proline, H+ [e]=>[c], encoded by KLMA_30017.
- H+ [extracellular] + D-proline [extracellular] -> H+ [cytoplasm] + D-proline [cytoplasm]. symport: D-proline, H+ [e]=>[c], encoded by KLMA_60221.
- H+ [extracellular] + D-proline [extracellular] -> H+ [cytoplasm] + D-proline [cytoplasm]. symport: D-proline, H+ [e]=>[c], encoded by KLMA_50232.
- H+ [extracellular] + D-proline [extracellular] -> H+ [cytoplasm] + D-proline [cytoplasm]. symport: D-proline, H+ [e]=>[c], encoded by KLMA_30352.
- H+ [extracellular] + D-proline [extracellular] -> H+ [cytoplasm] + D-proline [cytoplasm]. symport: D-proline, H+ [e]=>[c], encoded by KLMA_50507.
- H+ [extracellular] + D-proline [extracellular] -> H+ [cytoplasm] + D-proline [cytoplasm]. symport: D-proline, H+ [e]=>[c], encoded by KLMA_10532.
- H+ [extracellular] + D-proline [extracellular] -> H+ [cytoplasm] + D-proline [cytoplasm]. symport: D-proline, H+ [e]=>[c], encoded by KLMA_10386.
- H+ [extracellular] + D-proline [extracellular] -> H+ [cytoplasm] + D-proline [cytoplasm]. symport: D-proline, H+ [e]=>[c], encoded by KLMA_70384.
- H+ [extracellular] + D-proline [extracellular] -> H+ [cytoplasm] + D-proline [cytoplasm]. symport: D-proline, H+ [e]=>[c], encoded by KLMA_80006.
- H+ [extracellular] + D-proline [extracellular] -> H+ [cytoplasm] + D-proline [cytoplasm]. symport: D-proline, H+ [e]=>[c], encoded by KLMA_80007.
- H+ [extracellular] + D-proline [extracellular] -> H+ [cytoplasm] + D-proline [cytoplasm]. symport: D-proline, H+ [e]=>[c], encoded by KLMA_10102.
- H+ [extracellular] + D-proline [extracellular] -> H+ [cytoplasm] + D-proline [cytoplasm]. symport: D-proline, H+ [e]=>[c], encoded by KLMA_70424.
- H+ [extracellular] + D-proline [extracellular] -> H+ [cytoplasm] + D-proline [cytoplasm]. symport: D-proline, H+ [e]=>[c], encoded by KLMA_80233.
- H+ [extracellular] + D-proline [extracellular] -> H+ [cytoplasm] + D-proline [cytoplasm]. symport: D-proline, H+ [e]=>[c], encoded by KLMA_70152.
- H+ [extracellular] + D-proline [extracellular] -> H+ [cytoplasm] + D-proline [cytoplasm]. symport: D-proline, H+ [e]=>[c], encoded by KLMA_80122.
- H+ [extracellular] + D-proline [extracellular] -> H+ [cytoplasm] + D-proline [cytoplasm]. symport: D-proline, H+ [e]=>[c], encoded by KLMA_40123.
- H+ [extracellular] + D-proline [extracellular] -> H+ [cytoplasm] + D-proline [cytoplasm]. symport: D-proline, H+ [e]=>[c], encoded by KLMA_10005.
- H+ [extracellular] + D-ribose [extracellular] -> H+ [cytoplasm] + D-ribose [cytoplasm]. symport: D-ribose, H+ [e]<=>[c], encoded by KLMA_50362.
- H+ [cytoplasm] + D-ribose [cytoplasm] -> H+ [extracellular] + D-ribose [extracellular]. symport: D-ribose, H+ [e]<=>[c], encoded by KLMA_50362.
- H+ [extracellular] + D-ribose [extracellular] -> H+ [cytoplasm] + D-ribose [cytoplasm]. symport: D-ribose, H+ [e]<=>[c], encoded by KLMA_20402.
- H+ [cytoplasm] + D-ribose [cytoplasm] -> H+ [extracellular] + D-ribose [extracellular]. symport: D-ribose, H+ [e]<=>[c], encoded by KLMA_20402.
- H+ [extracellular] + D-ribose [extracellular] -> H+ [cytoplasm] + D-ribose [cytoplasm]. symport: D-ribose, H+ [e]<=>[c], encoded by KLMA_20580.
- H+ [cytoplasm] + D-ribose [cytoplasm] -> H+ [extracellular] + D-ribose [extracellular]. symport: D-ribose, H+ [e]<=>[c], encoded by KLMA_20580.
- H+ [extracellular] + D-ribose [extracellular] -> H+ [cytoplasm] + D-ribose [cytoplasm]. symport: D-ribose, H+ [e]<=>[c], encoded by KLMA_70050.
- H+ [cytoplasm] + D-ribose [cytoplasm] -> H+ [extracellular] + D-ribose [extracellular]. symport: D-ribose, H+ [e]<=>[c], encoded by KLMA_70050.
- H+ [extracellular] + D-ribose [extracellular] -> H+ [cytoplasm] + D-ribose [cytoplasm]. symport: D-ribose, H+ [e]<=>[c], encoded by KLMA_20830.
- H+ [cytoplasm] + D-ribose [cytoplasm] -> H+ [extracellular] + D-ribose [extracellular]. symport: D-ribose, H+ [e]<=>[c], encoded by KLMA_20830.
- H+ [extracellular] + D-ribose [extracellular] -> H+ [cytoplasm] + D-ribose [cytoplasm]. symport: D-ribose, H+ [e]<=>[c], encoded by KLMA_30010.
- H+ [cytoplasm] + D-ribose [cytoplasm] -> H+ [extracellular] + D-ribose [extracellular]. symport: D-ribose, H+ [e]<=>[c], encoded by KLMA_30010.
- H+ [extracellular] + D-ribose [extracellular] -> H+ [cytoplasm] + D-ribose [cytoplasm]. symport: D-ribose, H+ [e]<=>[c], encoded by KLMA_30728.
- H+ [cytoplasm] + D-ribose [cytoplasm] -> H+ [extracellular] + D-ribose [extracellular]. symport: D-ribose, H+ [e]<=>[c], encoded by KLMA_30728.
- H+ [extracellular] + D-ribose [extracellular] -> H+ [cytoplasm] + D-ribose [cytoplasm]. symport: D-ribose, H+ [e]<=>[c], encoded by KLMA_80005.
- H+ [cytoplasm] + D-ribose [cytoplasm] -> H+ [extracellular] + D-ribose [extracellular]. symport: D-ribose, H+ [e]<=>[c], encoded by KLMA_80005.
- H+ [extracellular] + D-ribose [extracellular] -> H+ [cytoplasm] + D-ribose [cytoplasm]. symport: D-ribose, H+ [e]<=>[c], encoded by KLMA_20638.
- H+ [cytoplasm] + D-ribose [cytoplasm] -> H+ [extracellular] + D-ribose [extracellular]. symport: D-ribose, H+ [e]<=>[c], encoded by KLMA_20638.
- H+ [extracellular] + D-ribose [extracellular] -> H+ [cytoplasm] + D-ribose [cytoplasm]. symport: D-ribose, H+ [e]<=>[c], encoded by KLMA_50363.
- H+ [cytoplasm] + D-ribose [cytoplasm] -> H+ [extracellular] + D-ribose [extracellular]. symport: D-ribose, H+ [e]<=>[c], encoded by KLMA_50363.
- H+ [extracellular] + D-ribose [extracellular] -> H+ [cytoplasm] + D-ribose [cytoplasm]. symport: D-ribose, H+ [e]<=>[c], encoded by KLMA_10545.
- H+ [cytoplasm] + D-ribose [cytoplasm] -> H+ [extracellular] + D-ribose [extracellular]. symport: D-ribose, H+ [e]<=>[c], encoded by KLMA_10545.
- H+ [extracellular] + D-ribose [extracellular] -> H+ [cytoplasm] + D-ribose [cytoplasm]. symport: D-ribose, H+ [e]<=>[c], encoded by KLMA_50364.
- H+ [cytoplasm] + D-ribose [cytoplasm] -> H+ [extracellular] + D-ribose [extracellular]. symport: D-ribose, H+ [e]<=>[c], encoded by KLMA_50364.
- H+ [extracellular] + D-ribose [extracellular] -> H+ [cytoplasm] + D-ribose [cytoplasm]. symport: D-ribose, H+ [e]<=>[c], encoded by KLMA_60507.
- H+ [cytoplasm] + D-ribose [cytoplasm] -> H+ [extracellular] + D-ribose [extracellular]. symport: D-ribose, H+ [e]<=>[c], encoded by KLMA_60507.
- H+ [extracellular] + D-ribose [extracellular] -> H+ [cytoplasm] + D-ribose [cytoplasm]. symport: D-ribose, H+ [e]<=>[c], encoded by KLMA_30607.
- H+ [cytoplasm] + D-ribose [cytoplasm] -> H+ [extracellular] + D-ribose [extracellular]. symport: D-ribose, H+ [e]<=>[c], encoded by KLMA_30607.
- H+ [extracellular] + D-ribose [extracellular] -> H+ [cytoplasm] + D-ribose [cytoplasm]. symport: D-ribose, H+ [e]<=>[c], encoded by KLMA_60180.
- H+ [cytoplasm] + D-ribose [cytoplasm] -> H+ [extracellular] + D-ribose [extracellular]. symport: D-ribose, H+ [e]<=>[c], encoded by KLMA_60180.
- H+ [extracellular] + D-ribose [extracellular] -> H+ [cytoplasm] + D-ribose [cytoplasm]. symport: D-ribose, H+ [e]<=>[c], encoded by KLMA_70145.
- H+ [cytoplasm] + D-ribose [cytoplasm] -> H+ [extracellular] + D-ribose [extracellular]. symport: D-ribose, H+ [e]<=>[c], encoded by KLMA_70145.
- H+ [extracellular] + D-ribose [extracellular] -> H+ [cytoplasm] + D-ribose [cytoplasm]. symport: D-ribose, H+ [e]<=>[c], encoded by KLMA_80101.
- H+ [cytoplasm] + D-ribose [cytoplasm] -> H+ [extracellular] + D-ribose [extracellular]. symport: D-ribose, H+ [e]<=>[c], encoded by KLMA_80101.
- H+ [extracellular] + D-ribose [extracellular] -> H+ [cytoplasm] + D-ribose [cytoplasm]. symport: D-ribose, H+ [e]<=>[c], encoded by KLMA_10546.
- H+ [cytoplasm] + D-ribose [cytoplasm] -> H+ [extracellular] + D-ribose [extracellular]. symport: D-ribose, H+ [e]<=>[c], encoded by KLMA_10546.
- H+ [extracellular] + D-ribose [extracellular] -> H+ [cytoplasm] + D-ribose [cytoplasm]. symport: D-ribose, H+ [e]<=>[c], encoded by KLMA_10547.
- H+ [cytoplasm] + D-ribose [cytoplasm] -> H+ [extracellular] + D-ribose [extracellular]. symport: D-ribose, H+ [e]<=>[c], encoded by KLMA_10547.
- H+ [extracellular] + D-ribose [extracellular] -> H+ [cytoplasm] + D-ribose [cytoplasm]. symport: D-ribose, H+ [e]<=>[c], encoded by KLMA_50032.
- H+ [cytoplasm] + D-ribose [cytoplasm] -> H+ [extracellular] + D-ribose [extracellular]. symport: D-ribose, H+ [e]<=>[c], encoded by KLMA_50032.
- H+ [extracellular] + D-ribose [extracellular] -> H+ [cytoplasm] + D-ribose [cytoplasm]. symport: D-ribose, H+ [e]<=>[c], encoded by KLMA_80389.
- H+ [cytoplasm] + D-ribose [cytoplasm] -> H+ [extracellular] + D-ribose [extracellular]. symport: D-ribose, H+ [e]<=>[c], encoded by KLMA_80389.
- H+ [extracellular] + D-ribose [extracellular] -> H+ [cytoplasm] + D-ribose [cytoplasm]. symport: D-ribose, H+ [e]<=>[c], encoded by KLMA_70003.
- H+ [cytoplasm] + D-ribose [cytoplasm] -> H+ [extracellular] + D-ribose [extracellular]. symport: D-ribose, H+ [e]<=>[c], encoded by KLMA_70003.
- H+ [extracellular] + D-ribose [extracellular] -> H+ [cytoplasm] + D-ribose [cytoplasm]. symport: D-ribose, H+ [e]<=>[c], encoded by KLMA_80273.
- H+ [cytoplasm] + D-ribose [cytoplasm] -> H+ [extracellular] + D-ribose [extracellular]. symport: D-ribose, H+ [e]<=>[c], encoded by KLMA_80273.
- H+ [extracellular] + D-ribose [extracellular] -> H+ [cytoplasm] + D-ribose [cytoplasm]. symport: D-ribose, H+ [e]<=>[c], encoded by KLMA_50360.
- H+ [cytoplasm] + D-ribose [cytoplasm] -> H+ [extracellular] + D-ribose [extracellular]. symport: D-ribose, H+ [e]<=>[c], encoded by KLMA_50360.
- H+ [extracellular] + D-ribose [extracellular] -> H+ [cytoplasm] + D-ribose [cytoplasm]. symport: D-ribose, H+ [e]<=>[c], encoded by KLMA_50361.
- H+ [cytoplasm] + D-ribose [cytoplasm] -> H+ [extracellular] + D-ribose [extracellular]. symport: D-ribose, H+ [e]<=>[c], encoded by KLMA_50361.
- H+ [extracellular] + D-xylose [extracellular] -> H+ [cytoplasm] + D-xylose [cytoplasm]. symport: D-xylose, H+ [e]<=>[c], encoded by KLMA_50362.
- H+ [cytoplasm] + D-xylose [cytoplasm] -> H+ [extracellular] + D-xylose [extracellular]. symport: D-xylose, H+ [e]<=>[c], encoded by KLMA_50362.
- H+ [extracellular] + D-xylose [extracellular] -> H+ [cytoplasm] + D-xylose [cytoplasm]. symport: D-xylose, H+ [e]<=>[c], encoded by KLMA_20402.
- H+ [cytoplasm] + D-xylose [cytoplasm] -> H+ [extracellular] + D-xylose [extracellular]. symport: D-xylose, H+ [e]<=>[c], encoded by KLMA_20402.
- H+ [extracellular] + D-xylose [extracellular] -> H+ [cytoplasm] + D-xylose [cytoplasm]. symport: D-xylose, H+ [e]<=>[c], encoded by KLMA_20580.
- H+ [cytoplasm] + D-xylose [cytoplasm] -> H+ [extracellular] + D-xylose [extracellular]. symport: D-xylose, H+ [e]<=>[c], encoded by KLMA_20580.
- H+ [extracellular] + D-xylose [extracellular] -> H+ [cytoplasm] + D-xylose [cytoplasm]. symport: D-xylose, H+ [e]<=>[c], encoded by KLMA_70050.
- H+ [cytoplasm] + D-xylose [cytoplasm] -> H+ [extracellular] + D-xylose [extracellular]. symport: D-xylose, H+ [e]<=>[c], encoded by KLMA_70050.
- H+ [extracellular] + D-xylose [extracellular] -> H+ [cytoplasm] + D-xylose [cytoplasm]. symport: D-xylose, H+ [e]<=>[c], encoded by KLMA_20830.
- H+ [cytoplasm] + D-xylose [cytoplasm] -> H+ [extracellular] + D-xylose [extracellular]. symport: D-xylose, H+ [e]<=>[c], encoded by KLMA_20830.
- H+ [extracellular] + D-xylose [extracellular] -> H+ [cytoplasm] + D-xylose [cytoplasm]. symport: D-xylose, H+ [e]<=>[c], encoded by KLMA_30010.
- H+ [cytoplasm] + D-xylose [cytoplasm] -> H+ [extracellular] + D-xylose [extracellular]. symport: D-xylose, H+ [e]<=>[c], encoded by KLMA_30010.
- H+ [extracellular] + D-xylose [extracellular] -> H+ [cytoplasm] + D-xylose [cytoplasm]. symport: D-xylose, H+ [e]<=>[c], encoded by KLMA_30728.
- H+ [cytoplasm] + D-xylose [cytoplasm] -> H+ [extracellular] + D-xylose [extracellular]. symport: D-xylose, H+ [e]<=>[c], encoded by KLMA_30728.
- H+ [extracellular] + D-xylose [extracellular] -> H+ [cytoplasm] + D-xylose [cytoplasm]. symport: D-xylose, H+ [e]<=>[c], encoded by KLMA_80005.
- H+ [cytoplasm] + D-xylose [cytoplasm] -> H+ [extracellular] + D-xylose [extracellular]. symport: D-xylose, H+ [e]<=>[c], encoded by KLMA_80005.
- H+ [extracellular] + D-xylose [extracellular] -> H+ [cytoplasm] + D-xylose [cytoplasm]. symport: D-xylose, H+ [e]<=>[c], encoded by KLMA_20638.
- H+ [cytoplasm] + D-xylose [cytoplasm] -> H+ [extracellular] + D-xylose [extracellular]. symport: D-xylose, H+ [e]<=>[c], encoded by KLMA_20638.
- H+ [extracellular] + D-xylose [extracellular] -> H+ [cytoplasm] + D-xylose [cytoplasm]. symport: D-xylose, H+ [e]<=>[c], encoded by KLMA_50363.
- H+ [cytoplasm] + D-xylose [cytoplasm] -> H+ [extracellular] + D-xylose [extracellular]. symport: D-xylose, H+ [e]<=>[c], encoded by KLMA_50363.
- H+ [extracellular] + D-xylose [extracellular] -> H+ [cytoplasm] + D-xylose [cytoplasm]. symport: D-xylose, H+ [e]<=>[c], encoded by KLMA_10545.
- H+ [cytoplasm] + D-xylose [cytoplasm] -> H+ [extracellular] + D-xylose [extracellular]. symport: D-xylose, H+ [e]<=>[c], encoded by KLMA_10545.
- H+ [extracellular] + D-xylose [extracellular] -> H+ [cytoplasm] + D-xylose [cytoplasm]. symport: D-xylose, H+ [e]<=>[c], encoded by KLMA_50364.
- H+ [cytoplasm] + D-xylose [cytoplasm] -> H+ [extracellular] + D-xylose [extracellular]. symport: D-xylose, H+ [e]<=>[c], encoded by KLMA_50364.
- H+ [extracellular] + D-xylose [extracellular] -> H+ [cytoplasm] + D-xylose [cytoplasm]. symport: D-xylose, H+ [e]<=>[c], encoded by KLMA_60507.
- H+ [cytoplasm] + D-xylose [cytoplasm] -> H+ [extracellular] + D-xylose [extracellular]. symport: D-xylose, H+ [e]<=>[c], encoded by KLMA_60507.
- H+ [extracellular] + D-xylose [extracellular] -> H+ [cytoplasm] + D-xylose [cytoplasm]. symport: D-xylose, H+ [e]<=>[c], encoded by KLMA_30607.
- H+ [cytoplasm] + D-xylose [cytoplasm] -> H+ [extracellular] + D-xylose [extracellular]. symport: D-xylose, H+ [e]<=>[c], encoded by KLMA_30607.
- H+ [extracellular] + D-xylose [extracellular] -> H+ [cytoplasm] + D-xylose [cytoplasm]. symport: D-xylose, H+ [e]<=>[c], encoded by KLMA_60180.
- H+ [cytoplasm] + D-xylose [cytoplasm] -> H+ [extracellular] + D-xylose [extracellular]. symport: D-xylose, H+ [e]<=>[c], encoded by KLMA_60180.
- H+ [extracellular] + D-xylose [extracellular] -> H+ [cytoplasm] + D-xylose [cytoplasm]. symport: D-xylose, H+ [e]<=>[c], encoded by KLMA_70145.
- H+ [cytoplasm] + D-xylose [cytoplasm] -> H+ [extracellular] + D-xylose [extracellular]. symport: D-xylose, H+ [e]<=>[c], encoded by KLMA_70145.
- H+ [extracellular] + D-xylose [extracellular] -> H+ [cytoplasm] + D-xylose [cytoplasm]. symport: D-xylose, H+ [e]<=>[c], encoded by KLMA_80101.
- H+ [cytoplasm] + D-xylose [cytoplasm] -> H+ [extracellular] + D-xylose [extracellular]. symport: D-xylose, H+ [e]<=>[c], encoded by KLMA_80101.
- H+ [extracellular] + D-xylose [extracellular] -> H+ [cytoplasm] + D-xylose [cytoplasm]. symport: D-xylose, H+ [e]<=>[c], encoded by KLMA_10546.
- H+ [cytoplasm] + D-xylose [cytoplasm] -> H+ [extracellular] + D-xylose [extracellular]. symport: D-xylose, H+ [e]<=>[c], encoded by KLMA_10546.
- H+ [extracellular] + D-xylose [extracellular] -> H+ [cytoplasm] + D-xylose [cytoplasm]. symport: D-xylose, H+ [e]<=>[c], encoded by KLMA_10547.
- H+ [cytoplasm] + D-xylose [cytoplasm] -> H+ [extracellular] + D-xylose [extracellular]. symport: D-xylose, H+ [e]<=>[c], encoded by KLMA_10547.
- H+ [extracellular] + D-xylose [extracellular] -> H+ [cytoplasm] + D-xylose [cytoplasm]. symport: D-xylose, H+ [e]<=>[c], encoded by KLMA_50032.
- H+ [cytoplasm] + D-xylose [cytoplasm] -> H+ [extracellular] + D-xylose [extracellular]. symport: D-xylose, H+ [e]<=>[c], encoded by KLMA_50032.
- H+ [extracellular] + D-xylose [extracellular] -> H+ [cytoplasm] + D-xylose [cytoplasm]. symport: D-xylose, H+ [e]<=>[c], encoded by KLMA_80389.
- H+ [cytoplasm] + D-xylose [cytoplasm] -> H+ [extracellular] + D-xylose [extracellular]. symport: D-xylose, H+ [e]<=>[c], encoded by KLMA_80389.
- H+ [extracellular] + D-xylose [extracellular] -> H+ [cytoplasm] + D-xylose [cytoplasm]. symport: D-xylose, H+ [e]<=>[c], encoded by KLMA_70003.
- H+ [cytoplasm] + D-xylose [cytoplasm] -> H+ [extracellular] + D-xylose [extracellular]. symport: D-xylose, H+ [e]<=>[c], encoded by KLMA_70003.
- H+ [extracellular] + D-xylose [extracellular] -> H+ [cytoplasm] + D-xylose [cytoplasm]. symport: D-xylose, H+ [e]<=>[c], encoded by KLMA_80273.
- H+ [cytoplasm] + D-xylose [cytoplasm] -> H+ [extracellular] + D-xylose [extracellular]. symport: D-xylose, H+ [e]<=>[c], encoded by KLMA_80273.
- H+ [extracellular] + D-xylose [extracellular] -> H+ [cytoplasm] + D-xylose [cytoplasm]. symport: D-xylose, H+ [e]<=>[c], encoded by KLMA_50360.
- H+ [cytoplasm] + D-xylose [cytoplasm] -> H+ [extracellular] + D-xylose [extracellular]. symport: D-xylose, H+ [e]<=>[c], encoded by KLMA_50360.
- H+ [extracellular] + D-xylose [extracellular] -> H+ [cytoplasm] + D-xylose [cytoplasm]. symport: D-xylose, H+ [e]<=>[c], encoded by KLMA_50361.
- H+ [cytoplasm] + D-xylose [cytoplasm] -> H+ [extracellular] + D-xylose [extracellular]. symport: D-xylose, H+ [e]<=>[c], encoded by KLMA_50361.
- D-xylose [extracellular] -> D-xylose [cytoplasm]. diffusion: D-xylose [e]<=>[c], encoded by KLMA_50362.
- D-xylose [cytoplasm] -> D-xylose [extracellular]. diffusion: D-xylose [e]<=>[c], encoded by KLMA_50362.
- D-xylose [extracellular] -> D-xylose [cytoplasm]. diffusion: D-xylose [e]<=>[c], encoded by KLMA_20402.
- D-xylose [cytoplasm] -> D-xylose [extracellular]. diffusion: D-xylose [e]<=>[c], encoded by KLMA_20402.
- D-xylose [extracellular] -> D-xylose [cytoplasm]. diffusion: D-xylose [e]<=>[c], encoded by KLMA_20580.
- D-xylose [cytoplasm] -> D-xylose [extracellular]. diffusion: D-xylose [e]<=>[c], encoded by KLMA_20580.
- D-xylose [extracellular] -> D-xylose [cytoplasm]. diffusion: D-xylose [e]<=>[c], encoded by KLMA_70050.
- D-xylose [cytoplasm] -> D-xylose [extracellular]. diffusion: D-xylose [e]<=>[c], encoded by KLMA_70050.
- D-xylose [extracellular] -> D-xylose [cytoplasm]. diffusion: D-xylose [e]<=>[c], encoded by KLMA_20830.
- D-xylose [cytoplasm] -> D-xylose [extracellular]. diffusion: D-xylose [e]<=>[c], encoded by KLMA_20830.
- D-xylose [extracellular] -> D-xylose [cytoplasm]. diffusion: D-xylose [e]<=>[c], encoded by KLMA_30010.
- D-xylose [cytoplasm] -> D-xylose [extracellular]. diffusion: D-xylose [e]<=>[c], encoded by KLMA_30010.
- D-xylose [extracellular] -> D-xylose [cytoplasm]. diffusion: D-xylose [e]<=>[c], encoded by KLMA_30728.
- D-xylose [cytoplasm] -> D-xylose [extracellular]. diffusion: D-xylose [e]<=>[c], encoded by KLMA_30728.
- D-xylose [extracellular] -> D-xylose [cytoplasm]. diffusion: D-xylose [e]<=>[c], encoded by KLMA_80005.
- D-xylose [cytoplasm] -> D-xylose [extracellular]. diffusion: D-xylose [e]<=>[c], encoded by KLMA_80005.
- D-xylose [extracellular] -> D-xylose [cytoplasm]. diffusion: D-xylose [e]<=>[c], encoded by KLMA_20638.
- D-xylose [cytoplasm] -> D-xylose [extracellular]. diffusion: D-xylose [e]<=>[c], encoded by KLMA_20638.
- D-xylose [extracellular] -> D-xylose [cytoplasm]. diffusion: D-xylose [e]<=>[c], encoded by KLMA_50363.
- D-xylose [cytoplasm] -> D-xylose [extracellular]. diffusion: D-xylose [e]<=>[c], encoded by KLMA_50363.
- D-xylose [extracellular] -> D-xylose [cytoplasm]. diffusion: D-xylose [e]<=>[c], encoded by KLMA_10545.
- D-xylose [cytoplasm] -> D-xylose [extracellular]. diffusion: D-xylose [e]<=>[c], encoded by KLMA_10545.
- D-xylose [extracellular] -> D-xylose [cytoplasm]. diffusion: D-xylose [e]<=>[c], encoded by KLMA_50364.
- D-xylose [cytoplasm] -> D-xylose [extracellular]. diffusion: D-xylose [e]<=>[c], encoded by KLMA_50364.
- D-xylose [extracellular] -> D-xylose [cytoplasm]. diffusion: D-xylose [e]<=>[c], encoded by KLMA_60507.
- D-xylose [cytoplasm] -> D-xylose [extracellular]. diffusion: D-xylose [e]<=>[c], encoded by KLMA_60507.
- D-xylose [extracellular] -> D-xylose [cytoplasm]. diffusion: D-xylose [e]<=>[c], encoded by KLMA_30607.
- D-xylose [cytoplasm] -> D-xylose [extracellular]. diffusion: D-xylose [e]<=>[c], encoded by KLMA_30607.
- D-xylose [extracellular] -> D-xylose [cytoplasm]. diffusion: D-xylose [e]<=>[c], encoded by KLMA_60180.
- D-xylose [cytoplasm] -> D-xylose [extracellular]. diffusion: D-xylose [e]<=>[c], encoded by KLMA_60180.
- D-xylose [extracellular] -> D-xylose [cytoplasm]. diffusion: D-xylose [e]<=>[c], encoded by KLMA_70145.
- D-xylose [cytoplasm] -> D-xylose [extracellular]. diffusion: D-xylose [e]<=>[c], encoded by KLMA_70145.
- D-xylose [extracellular] -> D-xylose [cytoplasm]. diffusion: D-xylose [e]<=>[c], encoded by KLMA_80101.
- D-xylose [cytoplasm] -> D-xylose [extracellular]. diffusion: D-xylose [e]<=>[c], encoded by KLMA_80101.
- D-xylose [extracellular] -> D-xylose [cytoplasm]. diffusion: D-xylose [e]<=>[c], encoded by KLMA_10546.
- D-xylose [cytoplasm] -> D-xylose [extracellular]. diffusion: D-xylose [e]<=>[c], encoded by KLMA_10546.
- D-xylose [extracellular] -> D-xylose [cytoplasm]. diffusion: D-xylose [e]<=>[c], encoded by KLMA_10547.
- D-xylose [cytoplasm] -> D-xylose [extracellular]. diffusion: D-xylose [e]<=>[c], encoded by KLMA_10547.
- D-xylose [extracellular] -> D-xylose [cytoplasm]. diffusion: D-xylose [e]<=>[c], encoded by KLMA_50032.
- D-xylose [cytoplasm] -> D-xylose [extracellular]. diffusion: D-xylose [e]<=>[c], encoded by KLMA_50032.
- D-xylose [extracellular] -> D-xylose [cytoplasm]. diffusion: D-xylose [e]<=>[c], encoded by KLMA_80389.
- D-xylose [cytoplasm] -> D-xylose [extracellular]. diffusion: D-xylose [e]<=>[c], encoded by KLMA_80389.
- D-xylose [extracellular] -> D-xylose [cytoplasm]. diffusion: D-xylose [e]<=>[c], encoded by KLMA_70003.
- D-xylose [cytoplasm] -> D-xylose [extracellular]. diffusion: D-xylose [e]<=>[c], encoded by KLMA_70003.
- D-xylose [extracellular] -> D-xylose [cytoplasm]. diffusion: D-xylose [e]<=>[c], encoded by KLMA_80273.
- D-xylose [cytoplasm] -> D-xylose [extracellular]. diffusion: D-xylose [e]<=>[c], encoded by KLMA_80273.

Subsystem: Transport